De Novo Triacylglycerol Biosynthesis TG(18:1(9Z)/24:0/20:2(11Z,14Z)) (SMP0033218, PW034120)

Organism: Homo sapiens
Category: Metabolic

Reactions
1. NADH + Dihydroxyacetone phosphate + Hydrogen Ion => NAD + Glycerol 3-phosphate; catalyst: Glycerol-3-phosphate dehydrogenase [NAD(+)], cytoplasmic (GPD1)
2. Oleoyl-CoA + Glycerol 3-phosphate => Coenzyme A + LPA(18:1(9Z)/0:0); catalyst: Glycerol-3-phosphate acyltransferase 1, mitochondrial (GPAM)
3. Tetracosanoyl-CoA + LPA(18:1(9Z)/0:0) => Coenzyme A + PA(18:1(9Z)/24:0); catalyst: 1-acyl-sn-glycerol-3-phosphate acyltransferase alpha (AGPAT1)
4. PA(18:1(9Z)/24:0) + Water => DG(18:1(9Z)/24:0/0:0) + Phosphate; catalyst: Phosphatidate phosphatase LPIN1 (LPIN1)
5. DG(18:1(9Z)/24:0/0:0) + Eicosadienoyl-CoA => Coenzyme A + TG(18:1(9Z)/24:0/20:2(11Z,14Z)); catalyst: Diacylglycerol O-acyltransferase 1 (DGAT1)

Linked pathways
Glycolysis via Dihydroxyacetone phosphate

Proteins
Glycerol-3-phosphate acyltransferase 1, mitochondrial (GPAM, Q9HCL2); Glycerol-3-phosphate dehydrogenase [NAD(+)], cytoplasmic (GPD1, P21695); 1-acyl-sn-glycerol-3-phosphate acyltransferase alpha (AGPAT1, Q99943); Diacylglycerol O-acyltransferase 1 (DGAT1, O75907); Phosphatidate phosphatase LPIN1 (LPIN1, Q14693)

Metabolites
Coenzyme A; DG(18:1(9Z)/24:0/0:0); Dihydroxyacetone phosphate; Eicosadienoyl-CoA; Glycerol 3-phosphate; Hydrogen Ion; LPA(18:1(9Z)/0:0); NAD; NADH; Oleoyl-CoA; PA(18:1(9Z)/24:0); Phosphate; TG(18:1(9Z)/24:0/20:2(11Z,14Z)); Tetracosanoyl-CoA; Water

Summary
A triglyceride (TG, triacylglycerol, TAG, or triacylglyceride) is an ester derived from glycerol and three fatty acids. Triglycerides are the main constituents of body fat in humans and other animals, as well as vegetable fat. They are also present in the blood to enable the bidirectional transference of adipose fat and blood glucose from the liver, and are a major component of human skin oils. (Wikipedia) De novo biosynthesis of triglycerides is also known as the phosphatidic acid pathway, and it is mainly associated with the liver and adipose tissue. All membrane-localized enzymes are coloured dark green in the image. First, dihydroxyacetone phosphate (or glycerone phosphate) from glycolysis is used by the cytosolic enzyme glycerol-3-phosphate dehydrogenase [NAD(+)] to synthesize sn-glycerol 3-phosphate. Second, the mitochondrial outer membrane enzyme glycerol-3-phosphate acyltransferase esterifies an acyl-group to the sn-1 position of sn-glycerol 3-phosphate to form 1-acyl-sn-glycerol 3-phosphate (lysophosphatidic acid or LPA). The next three steps are localized to the endoplasmic reticulum membrane. The enzyme 1-acyl-sn-glycerol-3-phosphate acyltransferase converts LPA into phosphatidic acid (1,2-diacyl-sn-glycerol 3-phosphate) by esterifying an acyl-group to the sn-2 position of the glycerol backbone. Next, magnesium-dependent phosphatidate phosphatase catalyzes the conversion of phosphatidic acid into diacylglycerol. Last, the enzyme diacylglycerol O-acyltransferase synthesizes triacylglycerol from diacylglycerol and a fatty acyl-CoA.

References
PMID 18238778, PMID 21873652, PMID 16214399, PMID 8944226, PMID 24549054, PMID 7772607, PMID 14702039, PMID 17974005